# Metabolic pathways - Neoasaia chiangmaiensis (part 4 of 6)
KEGG pathway nch01100
Organism: Neoasaia chiangmaiensis (Prokaryotes > Bacteria > Alphaproteobacteria > Neoasaia)
Genes are placed on KEGG's reference pathway by orthology. The organism may not use every step.

Assimilatory sulfate reduction, sulfate => H2S (module M00176, partly present)
1) Sulfate <=> Adenylyl sulfate. ATP + Sulfate <=> Diphosphate + Adenylyl sulfate (R00529, EC 2.7.7.4). Catalysed by bifunctional enzyme CysN/CysC: A0U93_07010; sulfate adenylyltransferase subunit 2: A0U93_07005.
2) Adenylyl sulfate <=> 3'-Phosphoadenylyl sulfate. ATP + Adenylyl sulfate <=> ADP + 3'-Phosphoadenylyl sulfate (R00509, EC 2.7.1.25). Catalysed by bifunctional enzyme CysN/CysC: A0U93_07010.
3) 3'-Phosphoadenylyl sulfate <=> Sulfite. Thioredoxin + 3'-Phosphoadenylyl sulfate <=> Thioredoxin disulfide + Sulfite + Adenosine 3',5'-bisphosphate (R02021, EC 1.8.4.8). Catalysed by phosphoadenosine phosphosulfate reductase: A0U93_07000.
4) Sulfite <=> Hydrogen sulfide. Hydrogen sulfide + 3 NADP+ + 3 H2O <=> Sulfite + 3 NADPH + 3 H+ (R00858, EC 1.8.1.2). Catalysed by sulfite reductase (NADPH) hemoprotein beta-component: A0U93_07020.

Molybdenum cofactor biosynthesis, GTP => molybdenum cofactor (module M00880, partly present)
1) GTP <=> (8S)-3',8-Cyclo-7,8-dihydroguanosine 5'-triphosphate. GTP + S-Adenosyl-L-methionine + Reduced acceptor <=> (8S)-3',8-Cyclo-7,8-dihydroguanosine 5'-triphosphate + 5'-Deoxyadenosine + L-Methionine + Acceptor (R09394, EC 4.1.99.22). Catalysed by GTP 3',8-cyclase: A0U93_12790.
2) (8S)-3',8-Cyclo-7,8-dihydroguanosine 5'-triphosphate <=> Precursor Z. (8S)-3',8-Cyclo-7,8-dihydroguanosine 5'-triphosphate + H2O <=> Precursor Z + Diphosphate (R11372, EC 4.6.1.17). Catalysed by cyclic pyranopterin monophosphate synthase: A0U93_12785.
3) Precursor Z <=> Molybdopterin. Precursor Z + 2 Thiocarboxy-[sulfur-carrier protein] <=> Molybdopterin + 2 Sulfur-carrier protein (R09395, EC 2.8.1.12). Catalysed by molybdopterin synthase catalytic subunit: A0U93_12770.
4) Molybdopterin <=> Adenylated molybdopterin. Reaction R09726. No gene is listed for this step.
5) Adenylated molybdopterin <=> Molybdoenzyme molybdenum cofactor. Adenylated molybdopterin + Molybdate <=> Molybdoenzyme molybdenum cofactor + AMP + H2O (R09735, EC 2.10.1.1). Catalysed by molybdopterin molybdotransferase: A0U93_12795.

Adenine ribonucleotide degradation, AMP => Urate (module M00958, partly present)
1) AMP <=> IMP. Reaction R00181. No gene is listed for this step.
2) IMP <=> Inosine. Reaction R01126. No gene is listed for this step.
3) From the substrate of step 1: AMP <=> Adenosine. Reaction R00183. No gene is listed for this step.
4) Adenosine <=> Inosine. Adenosine + H2O <=> Inosine + Ammonia (R01560, EC 3.5.4.4). Catalysed by adenosine deaminase: A0U93_12395; purine-nucleoside/S-methyl-5'-thioadenosine phosphorylase / adenosine deaminase: A0U93_09230.
5) Inosine <=> Hypoxanthine. Inosine + Orthophosphate <=> Hypoxanthine + alpha-D-Ribose 1-phosphate (R01863, EC 2.4.2.1). Catalysed by purine-nucleoside/S-methyl-5'-thioadenosine phosphorylase / adenosine deaminase: A0U93_09230.
6) Hypoxanthine <=> Xanthine. Hypoxanthine + NAD+ + H2O <=> Xanthine + NADH + H+ (R01768, EC 1.17.1.4). Catalysed by xanthine dehydrogenase YagR molybdenum-binding subunit: A0U93_12830; xanthine dehydrogenase YagS FAD-binding subunit: A0U93_12825; xanthine dehydrogenase small subunit: A0U93_12445; xanthine dehydrogenase large subunit: A0U93_12450; xanthine dehydrogenase YagT iron-sulfur-binding subunit: A0U93_12820.
7) Xanthine <=> Urate. Reaction R02103 (A0U93_12830, A0U93_12825, A0U93_12445, A0U93_12450, A0U93_12820), as in step 1 of module M00546.

Phenylalanine biosynthesis, chorismate => phenylpyruvate => phenylalanine (module M00024, partly present)
1) Chorismate <=> Prephenate (R01715, EC 5.4.99.5). Catalysed by chorismate mutase: A0U93_04070.
2) Prephenate <=> Phenylpyruvate. Prephenate <=> Phenylpyruvate + H2O + CO2 (R01373, EC 4.2.1.51). Catalysed by prephenate dehydratase: A0U93_03125.
3) Phenylpyruvate <=> L-Phenylalanine. L-Phenylalanine + 2-Oxoglutarate <=> Phenylpyruvate + L-Glutamate (R00694, EC 2.6.1.1, 2.6.1.9). Catalysed by aspartate aminotransferase: A0U93_13620, A0U93_13625; histidinol-phosphate aminotransferase: A0U93_04860, A0U93_06465, A0U93_11920.

Methionine degradation (module M00035, partly present)
1) L-Methionine <=> S-Adenosyl-L-methionine. Reaction R00177 (A0U93_07260), as in step 1 of module M00034.
2) S-Adenosyl-L-methionine <=> S-Adenosyl-L-homocysteine. S-Adenosyl-L-methionine + DNA cytosine <=> S-Adenosyl-L-homocysteine + 5-Methylcytosine in DNA (R04858, EC 2.1.1.37). Catalysed by DNA (cytosine-5)-methyltransferase 1: A0U93_10145.
3) S-Adenosyl-L-homocysteine <=> L-Homocysteine. S-Adenosyl-L-homocysteine + H2O <=> Adenosine + L-Homocysteine (R00192, EC 3.13.2.1). Catalysed by adenosylhomocysteinase: A0U93_13880.
4) L-Serine + L-Homocysteine <=> L-Cystathionine. Reaction R01290. No gene is listed for this step.

CMP-KDO biosynthesis, ribulose-5P => CMP-KDO (module M00063, partly present)
1) D-Ribulose 5-phosphate <=> D-Arabinose 5-phosphate. D-Arabinose 5-phosphate <=> D-Ribulose 5-phosphate (R01530, EC 5.3.1.13). Catalysed by arabinose-5-phosphate isomerase: A0U93_11010.
2) D-Arabinose 5-phosphate <=> 3-Deoxy-D-manno-octulosonate 8-phosphate. 3-Deoxy-D-manno-octulosonate 8-phosphate + Orthophosphate <=> Phosphoenolpyruvate + D-Arabinose 5-phosphate + H2O (R03254, EC 2.5.1.55). Catalysed by 2-dehydro-3-deoxyphosphooctonate aldolase (KDO 8-P synthase): A0U93_04695.
3) 3-Deoxy-D-manno-octulosonate 8-phosphate <=> 3-Deoxy-D-manno-octulosonate. Reaction R03350. No gene is listed for this step.
4) 3-Deoxy-D-manno-octulosonate <=> CMP-3-deoxy-D-manno-octulosonate. CTP + 3-Deoxy-D-manno-octulosonate <=> Diphosphate + CMP-3-deoxy-D-manno-octulosonate (R03351, EC 2.7.7.38). Catalysed by 3-deoxy-manno-octulosonate cytidylyltransferase (CMP-KDO synthetase): A0U93_03130.

ADP-LDmanHep biosynthesis, sedoheptulose-7P => ADP-LDmanHep (module M00064, partly present)
1) Sedoheptulose 7-phosphate <=> D-glycero-beta-D-manno-Heptose 7-phosphate. Reaction R05645. No gene is listed for this step.
2) D-glycero-beta-D-manno-Heptose 7-phosphate <=> D-glycero-beta-D-manno-Heptose 1,7-bisphosphate. ATP + D-glycero-beta-D-manno-Heptose 7-phosphate <=> ADP + D-glycero-beta-D-manno-Heptose 1,7-bisphosphate (R05646, EC 2.7.1.167). Catalysed by D-beta-D-heptose 7-phosphate kinase / D-beta-D-heptose 1-phosphate adenosyltransferase: A0U93_10460.
3) D-glycero-beta-D-manno-Heptose 1,7-bisphosphate <=> D-glycero-beta-D-manno-Heptose 1-phosphate. Reaction R05647. No gene is listed for this step.
4) D-glycero-beta-D-manno-Heptose 1-phosphate <=> ADP-D-glycero-beta-D-manno-heptose. ATP + D-glycero-beta-D-manno-Heptose 1-phosphate <=> Diphosphate + ADP-D-glycero-beta-D-manno-heptose (R05644, EC 2.7.7.70). Catalysed by D-beta-D-heptose 7-phosphate kinase / D-beta-D-heptose 1-phosphate adenosyltransferase: A0U93_10460.
5) ADP-D-glycero-beta-D-manno-heptose <=> ADP-L-glycero-beta-D-manno-heptose (R05176, EC 5.1.3.20). Catalysed by ADP-L-glycero-D-manno-heptose 6-epimerase: A0U93_09220.

C1-unit interconversion, prokaryotes (module M00140, partly present)
1) Tetrahydrofolate <=> 5,10-Methylenetetrahydrofolate. 5,10-Methylenetetrahydrofolate + Glycine + H2O <=> Tetrahydrofolate + L-Serine (R00945, EC 2.1.2.1). Catalysed by glycine hydroxymethyltransferase: glyA (A0U93_04535).
2) 5,10-Methylenetetrahydrofolate <=> 5,10-Methenyltetrahydrofolate. 5,10-Methylenetetrahydrofolate + NADP+ <=> 5,10-Methenyltetrahydrofolate + NADPH (R01220, EC 1.5.1.5). Catalysed by methylenetetrahydrofolate dehydrogenase (NADP+) / methenyltetrahydrofolate cyclohydrolase: A0U93_08245.
3) 5,10-Methenyltetrahydrofolate <=> 10-Formyltetrahydrofolate. 5,10-Methenyltetrahydrofolate + H2O <=> 10-Formyltetrahydrofolate + H+ (R01655, EC 3.5.4.9). Catalysed by methylenetetrahydrofolate dehydrogenase (NADP+) / methenyltetrahydrofolate cyclohydrolase: A0U93_08245.
4) 10-Formyltetrahydrofolate <=> Tetrahydrofolate. Reaction R00943. No gene is listed for this step.

Pantothenate biosynthesis, valine/L-aspartate => pantothenate (module M00119, partly present)
1) L-Valine <=> 3-Methyl-2-oxobutanoic acid. Reaction R01214 (A0U93_12030, A0U93_12930), as in step 5 of module M00019.
2) 3-Methyl-2-oxobutanoic acid <=> 2-Dehydropantoate. 5,10-Methylenetetrahydrofolate + 3-Methyl-2-oxobutanoic acid + H2O <=> Tetrahydrofolate + 2-Dehydropantoate (R01226, EC 2.1.2.11). Catalysed by 3-methyl-2-oxobutanoate hydroxymethyltransferase: A0U93_13130.
3) 2-Dehydropantoate <=> (R)-Pantoate. Reaction R02472. No gene is listed for this step.
4) New starting compound: L-Aspartate <=> beta-Alanine. Reaction R00489. No gene is listed for this step.
5) (R)-Pantoate + beta-Alanine <=> Pantothenate. ATP + (R)-Pantoate + beta-Alanine <=> AMP + Diphosphate + Pantothenate (R02473, EC 6.3.2.1). Catalysed by pantoate--beta-alanine ligase: A0U93_06680.

Isoleucine biosynthesis, pyruvate => 2-oxobutanoate (module M00535, partly present)
1) Pyruvate <=> (R)-2-Methylmalate. Reaction R07399. No gene is listed for this step.
2) (R)-2-Methylmalate <=> 2-Methylmaleate. (R)-2-Methylmalate <=> 2-Methylmaleate + H2O (R03896, EC 4.2.1.35). Catalysed by 3-isopropylmalate/(R)-2-methylmalate dehydratase large subunit: A0U93_05670; 3-isopropylmalate/(R)-2-methylmalate dehydratase small subunit: A0U93_05665.
3) 2-Methylmaleate <=> D-erythro-3-Methylmalate. 2-Methylmaleate + H2O <=> D-erythro-3-Methylmalate (R03898, EC 4.2.1.35). Catalysed by 3-isopropylmalate/(R)-2-methylmalate dehydratase large subunit: A0U93_05670; 3-isopropylmalate/(R)-2-methylmalate dehydratase small subunit: A0U93_05665.
4) D-erythro-3-Methylmalate <=> 2-Oxobutanoate. 2-Oxobutanoate + CO2 + NADH + H+ <=> D-erythro-3-Methylmalate + NAD+ (R00994, EC 1.1.1.85). Catalysed by 3-isopropylmalate dehydrogenase: A0U93_05660.

Guanine ribonucleotide degradation, GMP => Urate (module M00959, partly present)
1) GMP <=> Guanosine. Reaction R01227. No gene is listed for this step.
2) Guanosine <=> Guanine. Guanosine + Orthophosphate <=> Guanine + alpha-D-Ribose 1-phosphate (R02147, EC 2.4.2.1). Catalysed by purine-nucleoside/S-methyl-5'-thioadenosine phosphorylase / adenosine deaminase: A0U93_09230.
3) Guanine <=> Xanthine. Guanine + H2O <=> Xanthine + Ammonia (R01676, EC 3.5.4.3). Catalysed by guanine deaminase: A0U93_04390.
4) Xanthine <=> Urate. Reaction R02103 (A0U93_12830, A0U93_12825, A0U93_12445, A0U93_12450, A0U93_12820), as in step 1 of module M00546.

Thiamine salvage pathway, HMP/HET => TMP (module M00899, partly present)
1) 5-(2-Hydroxyethyl)-4-methylthiazole <=> 4-Methyl-5-(2-phosphooxyethyl)thiazole. Reaction R04448. No gene is listed for this step.
2) New starting compound: 4-Amino-5-hydroxymethyl-2-methylpyrimidine <=> 4-Amino-2-methyl-5-(phosphooxymethyl)pyrimidine. ATP + 4-Amino-5-hydroxymethyl-2-methylpyrimidine <=> ADP + 4-Amino-2-methyl-5-(phosphooxymethyl)pyrimidine (R03471, EC 2.7.1.49). Catalysed by hydroxymethylpyrimidine/phosphomethylpyrimidine kinase: A0U93_04915.
3) 4-Amino-2-methyl-5-(phosphooxymethyl)pyrimidine <=> 4-Amino-5-hydroxymethyl-2-methylpyrimidine diphosphate. Reaction R04509 (A0U93_04915), as in step 7 of module M00895.
4) 4-Amino-5-hydroxymethyl-2-methylpyrimidine diphosphate + 4-Methyl-5-(2-phosphooxyethyl)thiazole <=> Thiamin monophosphate. 4-Amino-5-hydroxymethyl-2-methylpyrimidine diphosphate + 4-Methyl-5-(2-phosphooxyethyl)thiazole <=> Diphosphate + Thiamin monophosphate (R03223, EC 2.5.1.3). Catalysed by thiamine-phosphate pyrophosphorylase: A0U93_02835, A0U93_12625.

C10-C20 isoprenoid biosynthesis, bacteria (module M00364, partly present)
1) Dimethylallyl diphosphate + Isopentenyl diphosphate <=> Geranyl diphosphate. Dimethylallyl diphosphate + Isopentenyl diphosphate <=> Diphosphate + Geranyl diphosphate (R01658, EC 2.5.1.1). Catalysed by farnesyl diphosphate synthase: A0U93_13230.
2) Geranyl diphosphate + Isopentenyl diphosphate <=> trans,trans-Farnesyl diphosphate. Geranyl diphosphate + Isopentenyl diphosphate <=> Diphosphate + trans,trans-Farnesyl diphosphate (R02003, EC 2.5.1.10). Catalysed by farnesyl diphosphate synthase: A0U93_13230.
3) trans,trans-Farnesyl diphosphate + Isopentenyl diphosphate <=> Geranylgeranyl diphosphate. Reaction R02061. No gene is listed for this step.

Further reactions
3-Oxopropanoate <=> 3-Hydroxypropanoate. 3-Hydroxypropanoate + NADP+ <=> 3-Oxopropanoate + NADPH + H+ (R09289, EC 1.1.1.-). Catalysed by 3-hydroxypropanoate dehydrogenase: A0U93_07775; 3-hydroxy acid dehydrogenase / malonic semialdehyde reductase: A0U93_14400.
Phosphoenolpyruvate <=> Oxaloacetate. Orthophosphate + Oxaloacetate <=> H2O + Phosphoenolpyruvate + CO2 (R00345, EC 4.1.1.31). Catalysed by phosphoenolpyruvate carboxylase: A0U93_03055.
2-Oxoglutarate <=> L-Glutamate. L-Glutamate + NADP+ + H2O <=> 2-Oxoglutarate + Ammonia + NADPH + H+ (R00248, EC 1.4.1.13). Catalysed by glutamate synthase (NADPH) large chain: A0U93_11035; glutamate synthase (NADPH) small chain: A0U93_11030.
7,8-Dihydroneopterin <=> 6-(Hydroxymethyl)-7,8-dihydropterin. 7,8-Dihydroneopterin <=> Glycolaldehyde + 6-(Hydroxymethyl)-7,8-dihydropterin (R03504, EC 4.1.2.25). Catalysed by dihydroneopterin aldolase / 2-amino-4-hydroxy-6-hydroxymethyldihydropteridine diphosphokinase: A0U93_12950.
6-(Hydroxymethyl)-7,8-dihydropterin <=> 6-Hydroxymethyl-7,8-dihydropterin diphosphate. ATP + 6-(Hydroxymethyl)-7,8-dihydropterin <=> AMP + 6-Hydroxymethyl-7,8-dihydropterin diphosphate (R03503, EC 2.7.6.3). Catalysed by dihydroneopterin aldolase / 2-amino-4-hydroxy-6-hydroxymethyldihydropteridine diphosphokinase: A0U93_12950.
6-(Hydroxymethyl)-7,8-dihydropterin <=> Dihydropteroate. 6-(Hydroxymethyl)-7,8-dihydropterin + 4-Aminobenzoate <=> Dihydropteroate + H2O (R03066, EC 2.5.1.15). Catalysed by dihydropteroate synthase: A0U93_12945.
6-Hydroxymethyl-7,8-dihydropterin diphosphate <=> Dihydropteroate. 6-Hydroxymethyl-7,8-dihydropterin diphosphate + 4-Aminobenzoate <=> Diphosphate + Dihydropteroate (R03067, EC 2.5.1.15). Catalysed by dihydropteroate synthase: A0U93_12945.
Dihydropteroate <=> Dihydrofolate. ATP + Dihydropteroate + L-Glutamate <=> ADP + Orthophosphate + Dihydrofolate (R02237, EC 6.3.2.12, 6.3.2.17). Catalysed by dihydrofolate synthase / folylpolyglutamate synthase: A0U93_08655.
15-cis-Phytoene <=> all-trans-Phytofluene. 15-cis-Phytoene + Acceptor <=> all-trans-Phytofluene + Reduced acceptor (R09692, EC 1.3.99.28, 1.3.99.29, 1.3.99.31). Catalysed by phytoene desaturase: A0U93_12595.
all-trans-Phytofluene <=> all-trans-zeta-Carotene. all-trans-Phytofluene + Acceptor <=> all-trans-zeta-Carotene + Reduced acceptor (R04787, EC 1.3.99.28, 1.3.99.29, 1.3.99.31). Catalysed by phytoene desaturase: A0U93_12595.
all-trans-zeta-Carotene <=> all-trans-Neurosporene. all-trans-zeta-Carotene + Reduced acceptor + Oxygen <=> all-trans-Neurosporene + 2 H2O + Acceptor (R04798, EC 1.3.99.26, 1.3.99.28, 1.3.99.31). Catalysed by phytoene desaturase: A0U93_12595.
all-trans-Neurosporene <=> Lycopene. all-trans-Neurosporene + Reduced acceptor + Oxygen <=> Lycopene + Acceptor + 2 H2O (R04800, EC 1.3.99.26, 1.3.99.31). Catalysed by phytoene desaturase: A0U93_12595.
5-Oxopentanoate <=> Glutarate. 5-Oxopentanoate + NAD+ + H2O <=> Glutarate + NADH + H+ (R02401, EC 1.2.1.20). Catalysed by succinate-semialdehyde dehydrogenase / glutarate-semialdehyde dehydrogenase: A0U93_00915, A0U93_15415, A0U93_15720.
Delta1-Piperideine-2-carboxylate <=> L-Pipecolate. L-Pipecolate + NADP+ <=> Delta1-Piperideine-2-carboxylate + NADPH + H+ (R02203, EC 1.5.1.1). Catalysed by 1-piperideine-2-carboxylate/1-pyrroline-2-carboxylate reductase [NAD(P)H]: A0U93_11420.
L-2-Aminoadipate 6-semialdehyde <=> L-2-Aminoadipate (R13037). Catalysed by L-aminoadipate-semialdehyde dehydrogenase: A0U93_02015.
Hydrogenobyrinate a,c diamide <=> Cob(II)yrinate a,c diamide. Hydrogenobyrinate a,c diamide + Cobalt ion + ATP + H2O <=> Cob(II)yrinate a,c diamide + Orthophosphate + ADP + H+ (R05227, EC 6.6.1.2). Catalysed by cobaltochelatase CobS: A0U93_02610; cobaltochelatase CobT: A0U93_02605.
Hydroxypyruvate <=> D-Glycerate. D-Glycerate + NAD+ <=> Hydroxypyruvate + NADH + H+ (R01388, EC 1.1.1.81). Catalysed by glyoxylate/hydroxypyruvate reductase: A0U93_05760.
D-Glycerate <=> 2-Phospho-D-glycerate. D-Glycerate + ATP <=> 2-Phospho-D-glycerate + ADP (R08572, EC 2.7.1.165). Catalysed by glycerate 2-kinase: A0U93_09270.
2-Phosphoglycolate <=> Glycolate. 2-Phosphoglycolate + H2O <=> Glycolate + Orthophosphate (R01334, EC 3.1.3.18). Catalysed by phosphoglycolate phosphatase: A0U93_02110.
Hydroxypyruvate <=> D-Glycerate. D-Glycerate + NADP+ <=> Hydroxypyruvate + NADPH + H+ (R01392, EC 1.1.1.79, 1.1.1.81). Catalysed by glyoxylate/hydroxypyruvate reductase: A0U93_05760.
Uridine <=> alpha-D-Ribose 1-phosphate. Uridine + Orthophosphate <=> Uracil + alpha-D-Ribose 1-phosphate (R01876, EC 2.4.2.3). Catalysed by uridine phosphorylase: A0U93_15425.
2,5-Diamino-6-(5-phospho-D-ribosylamino)pyrimidin-4(3H)-one <=> 5-Amino-6-(5'-phosphoribosylamino)uracil. 2,5-Diamino-6-(5-phospho-D-ribosylamino)pyrimidin-4(3H)-one + H2O <=> 5-Amino-6-(5'-phosphoribosylamino)uracil + Ammonia (R03459, EC 3.5.4.26). Catalysed by diaminohydroxyphosphoribosylaminopyrimidine deaminase / 5-amino-6-(5-phosphoribosylamino)uracil reductase: A0U93_10560.
5-Amino-6-(5'-phosphoribosylamino)uracil <=> 5-Amino-6-(5'-phospho-D-ribitylamino)uracil. 5-Amino-6-(5'-phospho-D-ribitylamino)uracil + NADP+ <=> 5-Amino-6-(5'-phosphoribosylamino)uracil + NADPH + H+ (R03458, EC 1.1.1.193). Catalysed by diaminohydroxyphosphoribosylaminopyrimidine deaminase / 5-amino-6-(5-phosphoribosylamino)uracil reductase: A0U93_10560.
5-Amino-6-(1-D-ribitylamino)uracil + L-3,4-Dihydroxybutan-2-one 4-phosphate <=> 6,7-Dimethyl-8-(D-ribityl)lumazine. 5-Amino-6-(1-D-ribitylamino)uracil + L-3,4-Dihydroxybutan-2-one 4-phosphate <=> 6,7-Dimethyl-8-(D-ribityl)lumazine + 2 H2O + Orthophosphate (R04457, EC 2.5.1.78). Catalysed by 6,7-dimethyl-8-ribityllumazine synthase: A0U93_10545.
6,7-Dimethyl-8-(D-ribityl)lumazine <=> Riboflavin. 2 6,7-Dimethyl-8-(D-ribityl)lumazine <=> Riboflavin + 5-Amino-6-(1-D-ribitylamino)uracil (R00066, EC 2.5.1.9). Catalysed by riboflavin synthase: A0U93_10555.
Riboflavin <=> FMN. ATP + Riboflavin <=> ADP + FMN (R00549, EC 2.7.1.26). Catalysed by riboflavin kinase / FMN adenylyltransferase: A0U93_07945.
FMN <=> FAD. ATP + FMN <=> Diphosphate + FAD (R00161, EC 2.7.7.2). Catalysed by riboflavin kinase / FMN adenylyltransferase: A0U93_07945.
Demethylmenaquinol <=> Menaquinol. Demethylmenaquinol + S-Adenosyl-L-methionine <=> Menaquinol + S-Adenosyl-L-homocysteine (R09736, EC 2.1.1.163). Catalysed by demethylmenaquinone methyltransferase / 2-methoxy-6-polyprenyl-1,4-benzoquinol methylase: A0U93_00920, ubiE.
D-Xylulose <=> D-Xylulose 5-phosphate. ATP + D-Xylulose <=> ADP + D-Xylulose 5-phosphate (R01639, EC 2.7.1.17). Catalysed by xylulokinase: A0U93_12200.
Cob(II)yrinate a,c diamide <=> Adenosyl cobyrinate a,c diamide. 2 ATP + 2 Cob(II)yrinate a,c diamide + [Reduced NADPH---hemoprotein reductase] <=> 2 Triphosphate + 2 Adenosyl cobyrinate a,c diamide + [Oxidized NADPH---hemoprotein reductase] (R12184, EC 2.5.1.17). Catalysed by cob(I)alamin adenosyltransferase: A0U93_06685.
N1-(5-Phospho-alpha-D-ribosyl)-5,6-dimethylbenzimidazole <=> alpha-Ribazole. N1-(5-Phospho-alpha-D-ribosyl)-5,6-dimethylbenzimidazole + H2O <=> alpha-Ribazole + Orthophosphate (R04594, EC 3.1.3.73). Catalysed by alpha-ribazole phosphatase: A0U93_08575.
(3S)-3-Hydroxyadipyl-CoA <=> 3-Oxoadipyl-CoA. (3S)-3-Hydroxyadipyl-CoA + NAD+ <=> 3-Oxoadipyl-CoA + NADH + H+ (R06941, EC 1.1.1.157). Catalysed by 3-hydroxybutyryl-CoA dehydrogenase: A0U93_12460.
Coproporphyrin III <=> Fe-coproporphyrin III. Fe-coproporphyrin III + 2 H+ <=> Coproporphyrin III + Fe2+ (R11329, EC 4.99.1.9). Catalysed by protoporphyrin/coproporphyrin ferrochelatase: hemH.
(Z)-But-2-ene-1,2,3-tricarboxylate <=> (2S,3R)-3-Hydroxybutane-1,2,3-tricarboxylate. (2S,3R)-3-Hydroxybutane-1,2,3-tricarboxylate <=> (Z)-But-2-ene-1,2,3-tricarboxylate + H2O (R04425, EC 4.2.1.99). Catalysed by aconitate hydratase A / 2-methylisocitrate dehydratase: A0U93_14715.
L-Leucine <=> 4-Methyl-2-oxopentanoate. L-Leucine + 2-Oxoglutarate <=> 4-Methyl-2-oxopentanoate + L-Glutamate (R01090, EC 2.6.1.42). Catalysed by branched-chain amino acid aminotransferase: A0U93_12030, A0U93_12930.
Oxaloacetate <=> L-Aspartate. L-Aspartate + 2-Oxoglutarate <=> Oxaloacetate + L-Glutamate (R00355, EC 2.6.1.1). Catalysed by aspartate aminotransferase: A0U93_13620, A0U93_13625.
Glycine <=> 5-Aminolevulinate. Succinyl-CoA + Glycine <=> 5-Aminolevulinate + CoA + CO2 (R00830, EC 2.3.1.37). Catalysed by 5-aminolevulinate synthase: A0U93_10000.
Anthraniloyl-CoA <=> 2-Methylquinolin-4-ol. Anthraniloyl-CoA + 2 Malonyl-CoA <=> 2-Methylquinolin-4-ol + 3 CO2 + 3 CoA (R12049, EC 2.3.1.-). Catalysed by acyl carrier protein: A0U93_00935, A0U93_04425, A0U93_13730, A0U93_15120.
Indoleglycerol phosphate <=> Indole. Indoleglycerol phosphate <=> Indole + D-Glyceraldehyde 3-phosphate (R02340, EC 4.2.1.20). Catalysed by tryptophan synthase alpha chain: trpA; tryptophan synthase beta chain: A0U93_08635.
Acetate <=> Acetyl phosphate. ATP + Acetate <=> ADP + Acetyl phosphate (R00315, EC 2.7.2.1). Catalysed by acetate kinase: A0U93_13905.
Acetate <=> Acetyl-CoA. ATP + Acetate + CoA <=> AMP + Diphosphate + Acetyl-CoA (R00235, EC 6.2.1.1). Catalysed by acetyl-CoA synthetase: A0U93_01130.
L-Gulonate <=> L-Gulono-1,4-lactone. L-Gulono-1,4-lactone + H2O <=> L-Gulonate (R02933, EC 3.1.1.17). Catalysed by gluconolactonase: A0U93_07365, A0U93_13935.
L-Tryptophan <=> Tryptamine. L-Tryptophan <=> Tryptamine + CO2 (R00685, EC 4.1.1.105, 4.1.1.28). Catalysed by aromatic-L-amino-acid/L-tryptophan decarboxylase: A0U93_03060.
2-Hydroxychromene-2-carboxylate <=> trans-o-Hydroxybenzylidenepyruvate. trans-o-Hydroxybenzylidenepyruvate <=> 2-Hydroxychromene-2-carboxylate (R05137, EC 5.99.1.4). Catalysed by 2-hydroxychromene-2-carboxylate isomerase: A0U93_15775.
Maleamate <=> Maleic acid. Maleic acid + Ammonia <=> Maleamate + H2O (R03540, EC 3.5.1.107). Catalysed by maleamate amidohydrolase: A0U93_15435.
L-Threonine <=> 2-Oxobutanoate. L-Threonine <=> 2-Oxobutanoate + Ammonia (R00996, EC 4.3.1.19). Catalysed by threonine dehydratase: A0U93_06030.
(Gal)1 (GlcNAc)2 (S)1 <=> (Gal)1 (GlcNAc)1 (S)1. G13074 + H2O <=> G01391 + N-Acetyl-D-glucosamine (R07809, EC 3.2.1.52). Catalysed by hexosaminidase: A0U93_05815.
(Gal)1 (GlcNAc)2 (S)2 <=> (Gal)1 (GlcNAc)1 (S)1. G13073 + H2O <=> G01391 + N-Acetyl-D-glucosamine 6-sulfate (R07810, EC 3.2.1.52). Catalysed by hexosaminidase: A0U93_05815.
7,8-Dihydroneopterin 3'-triphosphate <=> 6-Pyruvoyltetrahydropterin. 7,8-Dihydroneopterin 3'-triphosphate <=> 6-Pyruvoyltetrahydropterin + Triphosphate (R04286, EC 4.2.3.12). Catalysed by 6-pyruvoyltetrahydropterin/6-carboxytetrahydropterin synthase: A0U93_01975.
L-Tyrosine <=> Tyramine. L-Tyrosine <=> Tyramine + CO2 (R00736, EC 4.1.1.28). Catalysed by aromatic-L-amino-acid/L-tryptophan decarboxylase: A0U93_03060.
D-Fructuronate <=> D-Mannonate. D-Mannonate + NAD+ <=> D-Fructuronate + NADH + H+ (R02454, EC 1.1.1.57). Catalysed by fructuronate reductase: A0U93_07380.
L-Tyrosine <=> 3-(4-Hydroxyphenyl)pyruvate. L-Tyrosine + 2-Oxoglutarate <=> 3-(4-Hydroxyphenyl)pyruvate + L-Glutamate (R00734, EC 2.6.1.1, 2.6.1.9). Catalysed by aspartate aminotransferase: A0U93_13620, A0U93_13625; histidinol-phosphate aminotransferase: A0U93_04860, A0U93_06465, A0U93_11920.
Palmitoyl-CoA <=> 3-Dehydrosphinganine. Palmitoyl-CoA + L-Serine <=> 3-Dehydrosphinganine + CoA + CO2 (R01281, EC 2.3.1.50). Catalysed by serine palmitoyltransferase: A0U93_15115.
4'-Dephosphorylated 1-PEtN-KDO-lipid A <=> H. pylori KDO-lipid A. 4'-Dephosphorylated 1-PEtN-KDO-lipid A + H2O <=> H. pylori KDO-lipid A + (R)-3-(Tetradecanoyloxy)hexadecanoic acid (R12204, EC 3.1.1.-). Catalysed by lipid A 3-O-deacylase: A0U93_03105.
Uracil <=> (Z)-3-Ureidoacrylate peracid. Uracil + Reduced FMN + Oxygen <=> (Z)-3-Ureidoacrylate peracid + FMN (R09936, EC 1.14.99.46). Catalysed by flavin reductase: A0U93_06720.
L-Serine <=> Pyruvate. L-Serine <=> Pyruvate + Ammonia (R00220, EC 4.3.1.17, 4.3.1.19). Catalysed by L-serine dehydratase: A0U93_06940; threonine dehydratase: A0U93_06030.
8-Amino-7-(carboxyamino)nonanoate <=> Dethiobiotin. 8-Amino-7-(carboxyamino)nonanoate + ATP <=> Dethiobiotin + ADP + Orthophosphate (R12934, EC 6.3.3.3). Catalysed by dethiobiotin synthetase: A0U93_01510.
UDP-2-acetamido-2-deoxy-alpha-D-ribo-hex-3-uluronate <=> UDP-2-acetamido-3-amino-2,3-dideoxy-alpha-D-glucuronate. UDP-2-acetamido-2-deoxy-alpha-D-ribo-hex-3-uluronate + L-Glutamate <=> UDP-2-acetamido-3-amino-2,3-dideoxy-alpha-D-glucuronate + 2-Oxoglutarate (R10141, EC 2.6.1.98). Catalysed by UDP-2-acetamido-2-deoxy-ribo-hexuluronate aminotransferase: A0U93_03285.
1D-myo-Inositol 3-phosphate <=> myo-Inositol. 1D-myo-Inositol 3-phosphate + H2O <=> myo-Inositol + Orthophosphate (R01187, EC 3.1.3.25). Catalysed by myo-inositol-1(or 4)-monophosphatase: A0U93_14375, A0U93_15055.
Glycerone <=> Glycerone phosphate. ATP + Glycerone <=> ADP + Glycerone phosphate (R01011, EC 2.7.1.29). Catalysed by glycerone kinase: A0U93_06450.
5-Hydroxy-L-tryptophan <=> Serotonin. 5-Hydroxy-L-tryptophan <=> Serotonin + CO2 (R02701, EC 4.1.1.28). Catalysed by aromatic-L-amino-acid/L-tryptophan decarboxylase: A0U93_03060.
3,4-Dihydroxy-L-phenylalanine <=> Dopamine. 3,4-Dihydroxy-L-phenylalanine <=> Dopamine + CO2 (R02080, EC 4.1.1.28). Catalysed by aromatic-L-amino-acid/L-tryptophan decarboxylase: A0U93_03060.
1-Acyl-sn-glycerol 3-phosphate <=> Phosphatidate. Phosphatidate + CoA <=> 1-Acyl-sn-glycerol 3-phosphate + Acyl-CoA (R02241, EC 2.3.1.51). Catalysed by 1-acyl-sn-glycerol-3-phosphate acyltransferase: A0U93_03715.
(S)-1-Pyrroline-5-carboxylate <=> L-Proline. L-Proline + NAD+ <=> (S)-1-Pyrroline-5-carboxylate + NADH + H+ (R01248, EC 1.5.1.2). Catalysed by pyrroline-5-carboxylate reductase: A0U93_09205.
1,6-Anhydro-N-acetyl-beta-muramate <=> N-Acetylmuramic acid 6-phosphate. ATP + 1,6-Anhydro-N-acetyl-beta-muramate + H2O <=> ADP + N-Acetylmuramic acid 6-phosphate (R12755, EC 2.7.1.170). Catalysed by anhydro-N-acetylmuramic acid kinase: A0U93_13045.
Prephenate <=> 3-(4-Hydroxyphenyl)pyruvate. Prephenate + NAD+ <=> 3-(4-Hydroxyphenyl)pyruvate + CO2 + NADH + H+ (R01728, EC 1.3.1.12). Catalysed by cyclohexadieny/prephenate dehydrogenase: A0U93_07580.
Succinate semialdehyde <=> Succinate. Succinate semialdehyde + NAD+ + H2O <=> Succinate + NADH + H+ (R00713, EC 1.2.1.16, 1.2.1.24). Catalysed by succinate-semialdehyde dehydrogenase / glutarate-semialdehyde dehydrogenase: A0U93_00915, A0U93_15415, A0U93_15720; succinate-semialdehyde dehydrogenase: A0U93_08340.
Succinate semialdehyde <=> Succinate. Succinate semialdehyde + NADP+ + H2O <=> Succinate + NADPH + H+ (R00714, EC 1.2.1.16, 1.2.1.79). Catalysed by succinate-semialdehyde dehydrogenase / glutarate-semialdehyde dehydrogenase: A0U93_00915, A0U93_15415, A0U93_15720; succinate-semialdehyde dehydrogenase: A0U93_08340.
L-Arogenate <=> L-Tyrosine. L-Arogenate + NAD+ <=> L-Tyrosine + CO2 + NADH + H+ (R00732, EC 1.3.1.43). Catalysed by cyclohexadieny/prephenate dehydrogenase: A0U93_07580.
L-Arogenate <=> L-Phenylalanine. L-Arogenate <=> L-Phenylalanine + H2O + CO2 (R00691, EC 4.2.1.51). Catalysed by prephenate dehydratase: A0U93_03125.
D-Glucose 1-phosphate <=> D-Glucose 6-phosphate (R08639, EC 5.4.2.2). Catalysed by phosphoglucomutase: A0U93_07835.
Ubiquinone + NADH + H+ => Ubiquinol + NAD+. Ubiquinone + NADH + H+ + 4 H+ <=> Ubiquinol + NAD+ + 4 H+ (R11945, EC 7.1.1.2). Catalysed by NADH-quinone oxidoreductase subunit A: A0U93_12845; NADH-quinone oxidoreductase subunit B: A0U93_12850; NADH-quinone oxidoreductase subunit E: A0U93_12860; NADH-quinone oxidoreductase subunit F: A0U93_12865; NADH-quinone oxidoreductase subunit G: A0U93_12870; NADH-quinone oxidoreductase subunit H: A0U93_12875; NADH-quinone oxidoreductase subunit I: A0U93_12880; NADH-quinone oxidoreductase subunit J: A0U93_12885; NADH-quinone oxidoreductase subunit K: A0U93_12890; NADH-quinone oxidoreductase subunit L: A0U93_07915, A0U93_12895; NADH-quinone oxidoreductase subunit M: A0U93_07920, A0U93_12900; NADH-quinone oxidoreductase subunit N: A0U93_12905; NADH-quinone oxidoreductase subunit C/D: A0U93_12855.
D-Ribose 5-phosphate <=> 5-Phospho-alpha-D-ribose 1-diphosphate. ATP + D-Ribose 5-phosphate <=> AMP + 5-Phospho-alpha-D-ribose 1-diphosphate (R01049, EC 2.7.6.1). Catalysed by ribose-phosphate pyrophosphokinase: A0U93_09245.
2-Oxoadipate <=> Glutaryl-CoA. 2-Oxoadipate + CoA + NAD+ <=> Glutaryl-CoA + CO2 + NADH + H+ (R01933, EC 1.2.1.-). Catalysed by dihydrolipoyl dehydrogenase: A0U93_01185, A0U93_04635; 2-oxoglutarate dehydrogenase E2 component (dihydrolipoamide succinyltransferase): A0U93_01180.
Malonyl-[acyl-carrier protein] + Hexadecanoyl-[acp] <=> 3-Oxostearoyl-[acp]. Hexadecanoyl-[acp] + Malonyl-[acyl-carrier protein] <=> 3-Oxostearoyl-[acp] + Acyl-carrier protein + CO2 (R07762, EC 2.3.1.179, 2.3.1.41). Catalysed by 3-oxoacyl-[acyl-carrier-protein] synthase I: A0U93_00960; 3-oxoacyl-[acyl-carrier-protein] synthase II: A0U93_13735.
3-Oxostearoyl-[acp] <=> (3R)-3-Hydroxyoctadecanoyl-[acyl-carrier protein]. 3-Oxostearoyl-[acp] + NADPH + H+ <=> (3R)-3-Hydroxyoctadecanoyl-[acyl-carrier protein] + NADP+ (R07763, EC 1.1.1.100). Catalysed by 3-oxoacyl-[acyl-carrier protein] reductase: A0U93_00275, fabG, A0U93_03565, A0U93_03975, A0U93_09380, A0U93_09555, A0U93_13725.
(3R)-3-Hydroxyoctadecanoyl-[acyl-carrier protein] <=> (2E)-Octadecenoyl-[acp]. (3R)-3-Hydroxyoctadecanoyl-[acyl-carrier protein] <=> (2E)-Octadecenoyl-[acp] + H2O (R07764, EC 2.3.1.-, 4.2.1.-). Catalysed by 3-hydroxyacyl-[acyl-carrier-protein] dehydratase: A0U93_10855.
(2E)-Octadecenoyl-[acp] <=> Octadecanoyl-[acyl-carrier protein]. (2E)-Octadecenoyl-[acp] + NADH + H+ <=> Octadecanoyl-[acyl-carrier protein] + NAD+ (R07765, EC 1.3.1.9). Catalysed by enoyl-[acyl-carrier protein] reductase I: A0U93_04145; enoyl-[acyl-carrier protein] reductase II: A0U93_02685.
Retinol <=> Retinal. Retinol + NAD+ <=> Retinal + NADH + H+ (R02124, EC 1.1.1.1). Catalysed by S-(hydroxymethyl)glutathione dehydrogenase / alcohol dehydrogenase: A0U93_03985; alcohol dehydrogenase, propanol-preferring: A0U93_07480.
CoA <=> Acyl-carrier protein. CoA + Apo-[acyl-carrier protein] <=> Adenosine 3',5'-bisphosphate + Acyl-carrier protein (R01625, EC 2.7.8.7). Catalysed by holo-[acyl-carrier protein] synthase: A0U93_10790.
Pantetheine 4'-phosphate <=> Dephospho-CoA. Dephospho-CoA + H2O <=> Pantetheine 4'-phosphate + AMP (R03036, EC 3.6.1.9). Catalysed by nucleoside triphosphate diphosphatase: A0U93_12560.
Acetoacetyl-CoA <=> (S)-3-Hydroxybutanoyl-CoA. (S)-3-Hydroxybutanoyl-CoA + NADP+ <=> Acetoacetyl-CoA + NADPH + H+ (R01976, EC 1.1.1.157). Catalysed by 3-hydroxybutyryl-CoA dehydrogenase: A0U93_12460.
3-Oxopropanoate <=> beta-Alanine. L-Alanine + 3-Oxopropanoate <=> Pyruvate + beta-Alanine (R00907, EC 2.6.1.18). Catalysed by beta-alanine--pyruvate transaminase: A0U93_03215.
